One subsystem of KBase model GCF_000092265.1, a genome-scale metabolic model of Moraxella catarrhalis BBH18: 9 reactions and 6 genes.
The model file names no subsystems; reactions are grouped by the subsystem or pathway that their identifiers have in BiGG, VMH, KEGG or MetaCyc, so a group may be only a fragment of its pathway.

1. D-ribulose 5-phosphate formate-lyase (L-3,4-dihydroxybutan-2-one 4-phosphate-forming), EC 4.1.99.12
   D-Ribulose5-phosphate -> Formate + H+ + 3-4-dihydroxy-2-butanone4-phosphate  (cytosol)
   Genes: MCR_RS06390 and MCR_RS08520
   KEGG R07281

2. 5-amino-6-(D-ribitylamino)uracil butanedionetransferase, EC 2.5.1.78
   4--1-D-Ribitylamino-5-aminouracil + 3-4-dihydroxy-2-butanone4-phosphate <-> 2 H2O + Phosphate + H+ + 6-7-Dimethyl-8--1-D-ribityllumazine  (cytosol)
   Genes: MCR_RS08090
   KEGG R04457

3. 6,7-Dimethyl-8-(1-D-ribityl)lumazine:6,7-dimethyl-8-(1-D-ribityl)lumazine 2,3-butanediyltransferase, EC 2.5.1.9
   H+ + 2 6-7-Dimethyl-8--1-D-ribityllumazine -> Riboflavin + 4--1-D-Ribitylamino-5-aminouracil  (cytosol)
   Genes: MCR_RS08555
   KEGG R00066

4. ATP:riboflavin 5'-phosphotransferase, EC 2.7.1.26
   ATP + Riboflavin <-> ADP + FMN + H+  (cytosol)
   Genes: MCR_RS01600
   KEGG R00549

5. ATP:FMN adenylyltransferase, EC 2.7.7.2
   ATP + FMN -> PPi + FAD  (cytosol)
   Genes: MCR_RS01600
   KEGG R00161

6. GTP 7,8-8,9-dihydrolase (diphosphate-forming), EC 3.5.4.25
   3 H2O + GTP -> PPi + Formate + 3 H+ + 2,5-Diamino-6-(5'-phosphoribosylamino)-4-pyrimidineone  (cytosol)
   Genes: MCR_RS06390 and MCR_RS08520
   KEGG R00425

7. 2,5-Diamino-6-hydroxy-4-(5-phosphoribosylamino)-pyrimidine 2-aminohydrolase, EC 3.5.4.26
   H2O + H+ + 2,5-Diamino-6-(5'-phosphoribosylamino)-4-pyrimidineone -> NH3 + 5-Amino-6--5-phosphoribosylaminouracil  (cytosol)
   Genes: MCR_RS08560
   KEGG R03459

8. 5-amino-6-(5-phosphoribitylamino)uracil:NADP+ 1'-oxidoreductase, EC 1.1.1.193
   NADP + 5-Amino-6--5-phosphoribitylaminouracil <-> NADPH + H+ + 5-Amino-6--5-phosphoribosylaminouracil  (cytosol)
   Genes: MCR_RS08560
   KEGG R03458

9. pyrimidine phosphatase, EC 3.1.3.-, 3.1.3.104
   H2O + 5-Amino-6--5-phosphoribitylaminouracil -> Phosphate + 4--1-D-Ribitylamino-5-aminouracil  (cytosol)
   KEGG R07280

Subsystem: Riboflavin metabolism